filtered-Reactions.tbl (DriesClose/Validation-PaRMMoSaHN): 3-methylbutanol biosynthesis (engineered)
Organism: an organism or community that the file does not name
24 reactions and 11 genes.

1. Ethanol:NAD+ oxidoreductase, EC 1.1.1.1
   NAD + Ethanol <-> H+ + NADH + Acetaldehyde  (cytosol)
   Genes: BPNJPA_00800

2. (2R,3S)-3-methylmalate:NAD+ oxidoreductase, EC 1.1.1.85
   NAD + D-erythro-3-Methylmalate -> CO2 + NADH + 2-Oxobutyrate  (cytosol)
   Genes: BPNJPA_09135

3. Glycerol:NAD+ oxidoreductase, EC 1.1.1.1
   NAD + Glycerol <-> H+ + NADH + D-Glyceraldehyde  (cytosol)
   Genes: BPNJPA_00280 or BPNJPA_00800 or BPNJPA_09320 or BPNJPA_12300

4. acetyl-CoA:3-methyl-2-oxobutanoate C-acetyltransferase (thioester-hydrolysing, carboxymethyl-forming), EC 2.3.3.13, 4.1.3.12
   H2O + Acetyl-CoA + 3-Methyl-2-oxobutanoate -> H+ + CoA + 2-Isopropylmalate  (cytosol)
   Genes: BPNJPA_07105

5. 2-Isopropylmalate hydro-lyase, EC 4.2.1.33
   2-Isopropylmalate <-> H2O + 2-Isopropylmaleate  (cytosol)
   Genes: BPNJPA_05040

6. 3-Isopropylmalate hydro-lyase, EC 4.2.1.33
   3-Isopropylmalate <-> H2O + 2-Isopropylmaleate  (cytosol)
   Genes: BPNJPA_05040

7. 3-isopropylmalate dehydratase, EC 4.2.1.33
   2-Isopropylmalate <-> 3-Isopropylmalate  (cytosol)
   Genes: BPNJPA_05040

8. 3-Isopropylmalate:NAD+ oxidoreductase, EC 1.1.1.85
   NAD + 3-Isopropylmalate <-> H+ + NADH + 2-isopropyl-3-oxosuccinate  (cytosol)
   Genes: BPNJPA_09135

9. 3-isopropylmalate dehydrogenase, EC 1.1.1.85
   NAD + 3-Isopropylmalate -> CO2 + NADH + 4MOP  (cytosol)
   Genes: BPNJPA_09135

10. Retinol:NAD+ oxidoreductase, EC 1.1.1.1
   NAD + Retinol <-> H+ + NADH + Retinal  (cytosol)
   Genes: BPNJPA_00800

11. Propane-1,3-diol:NAD+ 1-oxidoreductase, EC 1.1.1.1
   H+ + NADH + Propanal <-> NAD + Optal  (cytosol)
   Genes: BPNJPA_00800 or BPNJPA_01710 or BPNJPA_01715 or BPNJPA_07535 or BPNJPA_14555

12. Phenylethylalcohol:NAD+ oxidoreductase, EC 1.1.1.1
   NAD + 2-phenylethanol <-> H+ + NADH + alpha-Tolualdehyde  (cytosol)
   Genes: BPNJPA_00800

13. 4-Hydroxyphenylethanol:NAD+ oxidoreductase, EC 1.1.1.1
   NAD + Tyrosol <-> H+ + NADH + 4-Hydroxyphenylacetaldehyde  (cytosol)
   Genes: BPNJPA_00800

14. rxn03282, EC 1.1.1.1
   NAD + 5beta-Cholestane-3alpha,7alpha,26-triol <-> H+ + NADH + 3alpha,7alpha-Dihydroxy-5beta-cholestan-26-al  (cytosol)
   Genes: BPNJPA_00800

15. 3,4-Dihydroxyphenylethyleneglycol:NAD+ oxidoreductase, EC 1.1.1.1
   NAD + 3,4-Dihydroxyphenylethyleneglycol <-> H+ + NADH + 3,4-Dihydroxymandelaldehyde  (cytosol)
   Genes: BPNJPA_00800

16. 3-Methylbutanol:NAD(P) oxidoreductase, EC 1.1.1.1
   NAD + Isoamyl alcohol <-> H+ + NADH + 3-Methylbutanal  (cytosol)
   Genes: BPNJPA_00800

17. 1-hydroxymethylnaphthalene:NAD+ oxidoreductase, EC 1.1.1.1
   NAD + 1-Naphthalenemethanol <-> H+ + NADH + 1-Naphthaldehyde  (cytosol)
   Genes: BPNJPA_00800

18. (2-naphthyl)methanol:NAD+ oxidoreductase, EC 1.1.1.1
   NAD + (2-Naphthyl)methanol <-> H+ + NADH + 2-Naphthaldehyde  (cytosol)
   Genes: BPNJPA_00800

19. Trichloroethanol:NAD+ oxidoreductase, EC 1.1.1.1
   H+ + NADH + Chloral hydrate -> H2O + NAD + Trichloroethanol  (cytosol)
   Genes: BPNJPA_00800

20. alcophosphamide:NAD+ oxidoreductase, EC 1.1.1.1
   H+ + NADH + Aldophosphamide <-> NAD + Alcophosphamide  (cytosol)
   Genes: BPNJPA_00800

21. 2-phenyl-1,3-propanediol monocarbamate:NAD+ oxidoreductase, EC 1.1.1.1
   NAD + 2-Phenyl-1,3-propanediol monocarbamate <-> H+ + NADH + 3-Carbamoyl-2-phenylpropionaldehyde  (cytosol)
   Genes: BPNJPA_00800

22. 4-hydroxy-5-phenyltetrahydro-1,3-oxazin-2-one:NAD+ oxidoreductase, EC 1.1.1.1
   NAD + 4-Hydroxy-5-phenyltetrahydro-1,3-oxazin-2-one <-> H+ + NADH + 5-Phenyl-1,3-oxazinane-2,4-dione  (cytosol)
   Genes: BPNJPA_00800

23. trans-3-Chloro-2-propene-1-ol:NAD+ oxidoreductase, EC 1.1.1.1
   NAD + trans-3-Chloro-2-propene-1-ol <-> H+ + NADH + 3-Chloroallyl aldehyde  (cytosol)
   Genes: BPNJPA_00800

24. cis-3-Chloro-2-propene-1-ol:NAD+ oxidoreductase, EC 1.1.1.1
   NAD + cis-3-Chloro-2-propene-1-ol <-> H+ + NADH + cis-3-Chloroallyl aldehyde  (cytosol)
   Genes: BPNJPA_00800